# Valine, leucine and isoleucine degradation - Flavobacterium psychrophilum V4-24
KEGG pathway fpw00280
Organism: Flavobacterium psychrophilum V4-24 (Prokaryotes > Bacteria > Bacteroidota > Flavobacterium)
Derived from the reference map by orthology, which does not show that the pathway is active here.
Only part of this genome's gene assignments is listed here.
Class: Metabolism > Amino acid metabolism

Propanoyl-CoA metabolism, propanoyl-CoA => succinyl-CoA (module M00741, partly present):
(1) Propanoyl-CoA => (S)-Methylmalonyl-CoA. Reaction R01859.
(2) (S)-Methylmalonyl-CoA <=> (R)-Methylmalonyl-CoA. (R)-Methylmalonyl-CoA <=> (S)-Methylmalonyl-CoA (R02765, EC 5.1.99.1). Catalysed by methylmalonyl-CoA/ethylmalonyl-CoA epimerase: IA04_01075.
(3) (R)-Methylmalonyl-CoA <=> Succinyl-CoA (R00833, EC 5.4.99.2). Catalysed by methylmalonyl-CoA mutase: IA04_05230, IA04_05240.

Further reactions:
* L-Leucine <=> 4-Methyl-2-oxopentanoate. L-Leucine + 2-Oxoglutarate <=> 4-Methyl-2-oxopentanoate + L-Glutamate (R01090, EC 2.6.1.42). Catalysed by branched-chain amino acid aminotransferase: IA04_02160, IA04_08380, IA04_09795.
* 4-Methyl-2-oxopentanoate + Thiamin diphosphate => 3-Methyl-1-hydroxybutyl-ThPP. 4-Methyl-2-oxopentanoate + Thiamin diphosphate <=> 3-Methyl-1-hydroxybutyl-ThPP + CO2 (R07601, EC 1.2.4.4). Catalysed by 2-oxoisovalerate dehydrogenase E1 component: IA04_04765.
* 3-Methyl-1-hydroxybutyl-ThPP + Enzyme N6-(lipoyl)lysine <=> [Dihydrolipoyllysine-residue (2-methylpropanoyl)transferase] S-(3-methylbutanoyl)dihydrolipoyllysine + Thiamin diphosphate (R07602, EC 1.2.4.4). Catalysed by 2-oxoisovalerate dehydrogenase E1 component: IA04_04765.
* Enzyme N6-(dihydrolipoyl)lysine => Enzyme N6-(lipoyl)lysine. Enzyme N6-(dihydrolipoyl)lysine + NAD+ <=> Enzyme N6-(lipoyl)lysine + NADH + H+ (R07618, EC 1.8.1.4). Catalysed by dihydrolipoyl dehydrogenase: IA04_03450, IA04_08350.
* 3-Methylcrotonyl-CoA => 3-Methylglutaconyl-CoA. ATP + 3-Methylcrotonyl-CoA + HCO3- <=> ADP + Orthophosphate + 3-Methylglutaconyl-CoA (R04138, EC 6.4.1.4). Catalysed by 3-methylcrotonyl-CoA carboxylase beta subunit: IA04_04625.
* (S)-3-Hydroxy-3-methylglutaryl-CoA => Acetoacetate. (S)-3-Hydroxy-3-methylglutaryl-CoA <=> Acetyl-CoA + Acetoacetate (R01360, EC 4.1.3.4). Catalysed by hydroxymethylglutaryl-CoA lyase: IA04_08790.
* L-Leucine <=> 4-Methyl-2-oxopentanoate. L-Leucine + H2O + NAD+ <=> 4-Methyl-2-oxopentanoate + Ammonia + NADH + H+ (R01088, EC 1.4.1.9). Catalysed by leucine dehydrogenase: IA04_02575.
* 3-Methyl-2-oxobutanoic acid + Thiamin diphosphate => 2-Methyl-1-hydroxypropyl-ThPP. 3-Methyl-2-oxobutanoic acid + Thiamin diphosphate <=> 2-Methyl-1-hydroxypropyl-ThPP + CO2 (R07599, EC 1.2.4.4). Catalysed by 2-oxoisovalerate dehydrogenase E1 component: IA04_04765.
* 2-Methyl-1-hydroxypropyl-ThPP + Enzyme N6-(lipoyl)lysine <=> [Dihydrolipoyllysine-residue (2-methylpropanoyl)transferase] S-(2-methylpropanoyl)dihydrolipoyllysine + Thiamin diphosphate (R07600, EC 1.2.4.4). Catalysed by 2-oxoisovalerate dehydrogenase E1 component: IA04_04765.
* (S)-3-Methyl-2-oxopentanoic acid + Thiamin diphosphate => 2-Methyl-1-hydroxybutyl-ThPP. (S)-3-Methyl-2-oxopentanoic acid + Thiamin diphosphate <=> 2-Methyl-1-hydroxybutyl-ThPP + CO2 (R07603, EC 1.2.4.4). Catalysed by 2-oxoisovalerate dehydrogenase E1 component: IA04_04765.
* Enzyme N6-(lipoyl)lysine + 2-Methyl-1-hydroxybutyl-ThPP => [Dihydrolipoyllysine-residue (2-methylpropanoyl)transferase] S-(2-methylbutanoyl)dihydrolipoyllysine + Thiamin diphosphate. 2-Methyl-1-hydroxybutyl-ThPP + Enzyme N6-(lipoyl)lysine <=> [Dihydrolipoyllysine-residue (2-methylpropanoyl)transferase] S-(2-methylbutanoyl)dihydrolipoyllysine + Thiamin diphosphate (R07604, EC 1.2.4.4). Catalysed by 2-oxoisovalerate dehydrogenase E1 component: IA04_04765.
* 2-Methylacetoacetyl-CoA => Propanoyl-CoA + Acetyl-CoA. Propanoyl-CoA + Acetyl-CoA <=> CoA + 2-Methylacetoacetyl-CoA (R00927, EC 2.3.1.16). Catalysed by acetyl-CoA acyltransferase: IA04_08300.
* Acetyl-CoA <=> Acetoacetyl-CoA. 2 Acetyl-CoA <=> CoA + Acetoacetyl-CoA (R00238, EC 2.3.1.16, 2.3.1.9). Catalysed by acetyl-CoA C-acetyltransferase: IA04_03775, IA04_07580; acetyl-CoA acyltransferase: IA04_08300.
* (S)-Methylmalonate semialdehyde => Methylmalonate. (S)-Methylmalonate semialdehyde + NAD+ + H2O <=> Methylmalonate + NADH + H+ (R03869, EC 1.2.1.3). Catalysed by aldehyde dehydrogenase (NAD+): IA04_04085.
* Acetoacetate <=> Acetoacetyl-CoA. Succinyl-CoA + Acetoacetate <=> Succinate + Acetoacetyl-CoA (R00410, EC 2.8.3.5). Catalysed by 3-oxoacid CoA-transferase subunit A: IA04_00060; 3-oxoacid CoA-transferase subunit B: IA04_00085.
* L-Valine <=> 3-Methyl-2-oxobutanoic acid. L-Valine + 2-Oxoglutarate <=> 3-Methyl-2-oxobutanoic acid + L-Glutamate (R01214, EC 2.6.1.42). Catalysed by branched-chain amino acid aminotransferase: IA04_02160, IA04_08380, IA04_09795.
* L-Valine <=> 3-Methyl-2-oxobutanoic acid. L-Valine + H2O + NAD+ <=> 3-Methyl-2-oxobutanoic acid + Ammonia + NADH + H+ (R01434, EC 1.4.1.9). Catalysed by leucine dehydrogenase: IA04_02575.
* L-Isoleucine <=> (S)-3-Methyl-2-oxopentanoic acid. L-Isoleucine + 2-Oxoglutarate <=> (S)-3-Methyl-2-oxopentanoic acid + L-Glutamate (R02199, EC 2.6.1.42). Catalysed by branched-chain amino acid aminotransferase: IA04_02160, IA04_08380, IA04_09795.
